KBase model GCF_000317615.1: Glutathione metabolism
Organism: Dactylococcopsis salina PCC 8305
4 reactions and 5 genes.
The model file names no subsystems; reactions are grouped by the subsystem or pathway that their identifiers have in BiGG, VMH, KEGG or MetaCyc, so a group may be only a fragment of its pathway.

reaction | equation | compartment | EC | gene rule | PMID
L-cysteinylglycine dipeptidase | H2O + Cys-Gly <-> Glycine + L-Cysteine | cytosol | 3.4.11.1, 3.4.11.2, 3.4.11.23 | (DACSA_RS10130 and DACSA_RS09355) or DACSA_RS12440 | -
gamma-L-Glutamyl-L-cysteine:glycine ligase (ADP-forming) | ATP + Glycine + gamma-Glutamylcysteine -> ADP + Phosphate + GSH + H+ | cytosol | 6.3.2.3 | DACSA_RS08725 | -
glutathione:NADP+ oxidoreductase | NADP + 2 GSH <-> NADPH + H+ + Oxidized glutathione | cytosol | 1.6.4.2, 1.8.1.7 | DACSA_RS14535 | -
glutathione gamma-glutamylaminopeptidase | L-Glutamate + Cys-Gly -> H2O + GSH | cytosol | 2.3.2.2, 3.4.19.13 | - | -

Genes: DACSA_RS08725, DACSA_RS10130, DACSA_RS09355, DACSA_RS12440, DACSA_RS14535